Pathway: Folate biosynthesis - Enterobacter sp. HK169
KEGG pathway enhk00790
Organism: Enterobacter sp. HK169 (Prokaryotes > Bacteria > Enterobacteria > Enterobacter)
The steps and any description are KEGG's general ones. This genome's genes are matched to them by orthology.
Only part of this genome's gene assignments is listed here.
Class: Metabolism > Metabolism of cofactors and vitamins

PreQ1 biosynthesis, GTP => 7-Aminomethyl-7-deazaguanine (module M00988, complete in this genome):
Step 1: GTP => Formamidopyrimidine nucleoside triphosphate. GTP + H2O <=> Formamidopyrimidine nucleoside triphosphate (R00428, EC 3.5.4.16). Catalysed by GTP cyclohydrolase IA: folE (EnteroDNA1_01388).
Step 2: Formamidopyrimidine nucleoside triphosphate => 2,5-Diaminopyrimidine nucleoside triphosphate. Formamidopyrimidine nucleoside triphosphate + H2O <=> 2,5-Diaminopyrimidine nucleoside triphosphate + Formate (R05046, EC 3.5.4.16). Catalysed by GTP cyclohydrolase IA: folE.
Step 3: 2,5-Diaminopyrimidine nucleoside triphosphate <=> 2,5-Diamino-6-(5'-triphosphoryl-3',4'-trihydroxy-2'-oxopentyl)-amino-4-oxopyrimidine (R05048, EC 3.5.4.16). Catalysed by GTP cyclohydrolase IA: folE.
Step 4: 2,5-Diamino-6-(5'-triphosphoryl-3',4'-trihydroxy-2'-oxopentyl)-amino-4-oxopyrimidine => 7,8-Dihydroneopterin 3'-triphosphate. 7,8-Dihydroneopterin 3'-triphosphate + H2O <=> 2,5-Diamino-6-(5'-triphosphoryl-3',4'-trihydroxy-2'-oxopentyl)-amino-4-oxopyrimidine (R04639, EC 3.5.4.16). Catalysed by GTP cyclohydrolase IA: folE.
Step 5: 7,8-Dihydroneopterin 3'-triphosphate => 6-Carboxy-5,6,7,8-tetrahydropterin. 7,8-Dihydroneopterin 3'-triphosphate + H2O <=> 6-Carboxy-5,6,7,8-tetrahydropterin + Acetaldehyde + Triphosphate (R09959, EC 4.1.2.50). Catalysed by 6-pyruvoyltetrahydropterin/6-carboxytetrahydropterin synthase: queD (EnteroDNA1_01911).
Step 6: 6-Carboxy-5,6,7,8-tetrahydropterin => 7-Carboxy-7-carbaguanine. 6-Carboxy-5,6,7,8-tetrahydropterin <=> 7-Carboxy-7-carbaguanine + Ammonia (R10002, EC 4.3.99.3). Catalysed by 7-carboxy-7-deazaguanine synthase: queE (EnteroDNA1_01912).
Step 7: 7-Carboxy-7-carbaguanine => 7-Cyano-7-carbaguanine. 2 ATP + Ammonia + 7-Carboxy-7-carbaguanine <=> 2 AMP + 2 Diphosphate + 7-Cyano-7-carbaguanine (R09978, EC 6.3.4.20). Catalysed by 7-cyano-7-deazaguanine synthase: queC (EnteroDNA1_03745).
Step 8: 7-Cyano-7-carbaguanine => 7-Aminomethyl-7-carbaguanine. 7-Aminomethyl-7-carbaguanine + 2 NADP+ <=> 7-Cyano-7-carbaguanine + 2 NADPH + 2 H+ (R07605, EC 1.7.1.13). Catalysed by 7-cyano-7-deazaguanine reductase: queF (EnteroDNA1_01931).

Tetrahydrofolate biosynthesis, GTP => THF (module M00126, partly present):
Step 1: GTP => Formamidopyrimidine nucleoside triphosphate. Reaction R00428 (folE), as in step 1 of module M00988.
Step 2: Formamidopyrimidine nucleoside triphosphate => 2,5-Diaminopyrimidine nucleoside triphosphate. Reaction R05046 (folE), as in step 2 of module M00988.
Step 3: 2,5-Diaminopyrimidine nucleoside triphosphate => 2,5-Diamino-6-(5'-triphosphoryl-3',4'-trihydroxy-2'-oxopentyl)-amino-4-oxopyrimidine. Reaction R05048 (folE), as in step 3 of module M00988.
Step 4: 2,5-Diamino-6-(5'-triphosphoryl-3',4'-trihydroxy-2'-oxopentyl)-amino-4-oxopyrimidine => 7,8-Dihydroneopterin 3'-triphosphate. Reaction R04639 (folE), as in step 4 of module M00988.
Step 5: 7,8-Dihydroneopterin 3'-triphosphate => Dihydroneopterin phosphate. Reaction R04638.
Step 6: Dihydroneopterin phosphate => 7,8-Dihydroneopterin. Reaction R04621.
Alternative to steps 5-6: 7,8-Dihydroneopterin 3'-triphosphate => 7,8-Dihydroneopterin. 7,8-Dihydroneopterin 3'-triphosphate + 3 H2O <=> 7,8-Dihydroneopterin + 3 Orthophosphate (R04620, EC 3.1.3.1). Catalysed by alkaline phosphatase: phoA (EnteroDNA1_03684).
Step 7: 7,8-Dihydroneopterin => 6-(Hydroxymethyl)-7,8-dihydropterin. 7,8-Dihydroneopterin <=> Glycolaldehyde + 6-(Hydroxymethyl)-7,8-dihydropterin (R03504, EC 4.1.2.25). Catalysed by 7,8-dihydroneopterin aldolase/epimerase/oxygenase: folB (EnteroDNA1_02126).
Step 8: 6-(Hydroxymethyl)-7,8-dihydropterin => 6-Hydroxymethyl-7,8-dihydropterin diphosphate. ATP + 6-(Hydroxymethyl)-7,8-dihydropterin <=> AMP + 6-Hydroxymethyl-7,8-dihydropterin diphosphate (R03503, EC 2.7.6.3). Catalysed by 2-amino-4-hydroxy-6-hydroxymethyldihydropteridine diphosphokinase: folK (EnteroDNA1_03537).
Step 9: From the product of step 7: 6-(Hydroxymethyl)-7,8-dihydropterin => Dihydropteroate. 6-(Hydroxymethyl)-7,8-dihydropterin + 4-Aminobenzoate <=> Dihydropteroate + H2O (R03066, EC 2.5.1.15). Catalysed by dihydropteroate synthase: folP (EnteroDNA1_02255).
Step 10: From the product of step 8: 6-Hydroxymethyl-7,8-dihydropterin diphosphate => Dihydropteroate. 6-Hydroxymethyl-7,8-dihydropterin diphosphate + 4-Aminobenzoate <=> Diphosphate + Dihydropteroate (R03067, EC 2.5.1.15). Catalysed by dihydropteroate synthase: folP.
Step 11: Dihydropteroate => Dihydrofolate. Reaction R02237.
Step 12: Dihydrofolate <=> Tetrahydrofolate. Tetrahydrofolate + NAD+ <=> Dihydrofolate + NADH + H+ (R00936, EC 1.5.1.3). Catalysed by dihydrofolate reductase: folA (EnteroDNA1_03451); dihydromonapterin reductase / dihydrofolate reductase: folM (EnteroDNA1_00365). Alternatively: Tetrahydrofolate + NADP+ <=> Dihydrofolate + NADPH + H+ (R00939, EC 1.5.1.3). Catalysed by dihydrofolate reductase: folA; dihydromonapterin reductase / dihydrofolate reductase: folM.

Molybdenum cofactor biosynthesis, GTP => molybdenum cofactor (module M00880, partly present):
Step 1: GTP => (8S)-3',8-Cyclo-7,8-dihydroguanosine 5'-triphosphate. GTP + S-Adenosyl-L-methionine + Reduced acceptor <=> (8S)-3',8-Cyclo-7,8-dihydroguanosine 5'-triphosphate + 5'-Deoxyadenosine + L-Methionine + Acceptor (R09394, EC 4.1.99.22). Catalysed by GTP 3',8-cyclase: moaA (EnteroDNA1_04068).
Step 2: (8S)-3',8-Cyclo-7,8-dihydroguanosine 5'-triphosphate => Precursor Z. (8S)-3',8-Cyclo-7,8-dihydroguanosine 5'-triphosphate + H2O <=> Precursor Z + Diphosphate (R11372, EC 4.6.1.17). Catalysed by cyclic pyranopterin monophosphate synthase: moaC (EnteroDNA1_04070).
Step 3: Precursor Z => Molybdopterin. Precursor Z + 2 Thiocarboxy-[sulfur-carrier protein] <=> Molybdopterin + 2 Sulfur-carrier protein (R09395, EC 2.8.1.12). Catalysed by molybdopterin synthase catalytic subunit: moaE (EnteroDNA1_04072).
Step 4: Molybdopterin => Adenylated molybdopterin. ATP + Molybdopterin <=> Diphosphate + Adenylated molybdopterin (R09726, EC 2.7.7.75). Catalysed by molybdopterin adenylyltransferase: moaB (EnteroDNA1_04069); molybdopterin adenylyltransferase: mog (EnteroDNA1_03432).
Step 5: Adenylated molybdopterin => Molybdoenzyme molybdenum cofactor. Reaction R09735.

Further reactions:
GTP => 2,5-Diamino-6-(5-phospho-D-ribosylamino)pyrimidin-4(3H)-one. GTP + 4 H2O <=> Formate + 2,5-Diamino-6-(5-phospho-D-ribosylamino)pyrimidin-4(3H)-one + 2 Orthophosphate (R00425, EC 3.5.4.25). Catalysed by GTP cyclohydrolase II: ribA (EnteroDNA1_00860).
7,8-Dihydroneopterin 3'-triphosphate => 6-Pyruvoyltetrahydropterin. 7,8-Dihydroneopterin 3'-triphosphate <=> 6-Pyruvoyltetrahydropterin + Triphosphate (R04286, EC 4.2.3.12). Catalysed by 6-pyruvoyltetrahydropterin/6-carboxytetrahydropterin synthase: queD.
7,8-Dihydroneopterin 3'-triphosphate <=> 7,8-Dihydromonapterin 3'-triphosphate (R11082, EC 5.1.99.7). Catalysed by D-erythro-7,8-dihydroneopterin triphosphate epimerase: folX (EnteroDNA1_01489).
7,8-Dihydroneopterin => 7,8-Dihydroxanthopterin. 7,8-Dihydroneopterin + Oxygen <=> 7,8-Dihydroxanthopterin + Formate + Glycolaldehyde (R11037, EC 1.13.11.81). Catalysed by 7,8-dihydroneopterin aldolase/epimerase/oxygenase: folB.
7,8-Dihydroneopterin <=> 7,8-Dihydromonapterin (R11073, EC 5.1.99.8). Catalysed by 7,8-dihydroneopterin aldolase/epimerase/oxygenase: folB.
7,8-Dihydromonapterin => 5,6,7,8-Tetrahydromonapterin. 5,6,7,8-Tetrahydromonapterin + NADP+ <=> 7,8-Dihydromonapterin + NADPH + H+ (R11019, EC 1.5.1.50). Catalysed by dihydromonapterin reductase / dihydrofolate reductase: folM.
Dihydrofolate <=> Folate. Dihydrofolate + NAD+ <=> Folate + NADH + H+ (R02235, EC 1.5.1.3). Catalysed by dihydrofolate reductase: folA.
Folate => Tetrahydrofolate. Tetrahydrofolate + 2 NAD+ <=> Folate + 2 NADH + 2 H+ (R00937, EC 1.5.1.3). Catalysed by dihydrofolate reductase: folA.
Folate => Tetrahydrofolate. Tetrahydrofolate + 2 NADP+ <=> Folate + 2 NADPH + 2 H+ (R00940, EC 1.5.1.3). Catalysed by dihydrofolate reductase: folA.
Dihydrofolate <=> Folate. Dihydrofolate + NADP+ <=> Folate + NADPH + H+ (R02236, EC 1.5.1.3). Catalysed by dihydrofolate reductase: folA.
7,8-Dihydrobiopterin => Tetrahydrobiopterin. Tetrahydrobiopterin + NADP+ <=> 7,8-Dihydrobiopterin + NADPH + H+ (R11765, EC 1.5.1.3). Catalysed by dihydrofolate reductase: folA.
Chorismate => 4-Amino-4-deoxychorismate. Chorismate + L-Glutamine <=> 4-Amino-4-deoxychorismate + L-Glutamate (R01716, EC 2.6.1.85). Catalysed by para-aminobenzoate synthetase component II: pabA (EnteroDNA1_02423); para-aminobenzoate synthetase component I: pabB (EnteroDNA1_01052).
4-Amino-4-deoxychorismate => 4-Aminobenzoate. 4-Amino-4-deoxychorismate <=> 4-Aminobenzoate + Pyruvate (R05553, EC 4.1.3.38). Catalysed by 4-amino-4-deoxychorismate lyase: pabC (EnteroDNA1_00132).

Modules complete in this genome:
PreQ1 biosynthesis, GTP => 7-Aminomethyl-7-deazaguanine (M00988)
